De Novo Triacylglycerol Biosynthesis TG(8:0/15:0/i-12:0) (SMP0110122, PW111165)

Organism: Bos taurus
Category: Metabolic

Summary
A triglyceride (TG, triacylglycerol, TAG, or triacylglyceride) is an ester derived from glycerol and three fatty acids. Triglycerides are the main constituents of body fat in humans and other animals, as well as vegetable fat. They are also present in the blood to enable the bidirectional transference of adipose fat and blood glucose from the liver, and are a major component of human skin oils (Wikipedia). De novo biosynthesis of triglycerides is also known as the phosphatidic acid pathway, and it is mainly associated with the liver and adipose tissue. All membrane-localized enzymes are coloured dark green in the image. First, dihydroxyacetone phosphate (or glycerone phosphate) from glycolysis is used by the cytosolic enzyme glycerol-3-phosphate dehydrogenase [NAD(+)] to synthesize sn-glycerol 3-phosphate. Second, the mitochondrial outer membrane enzyme glycerol-3-phosphate acyltransferase esterifies an acyl-group to the sn-1 position of sn-glycerol 3-phosphate to form 1-acyl-sn-glycerol 3-phosphate (lysophosphatidic acid or LPA). The next three steps are localized to the endoplasmic reticulum membrane. The enzyme 1-acyl-sn-glycerol-3-phosphate acyltransferase converts LPA into phosphatidic acid (1,2-diacyl-sn-glycerol 3-phosphate) by esterifying an acyl-group to the sn-2 position of the glycerol backbone. Next, magnesium-dependent phosphatidate phosphatase catalyzes the conversion of phosphatidic acid into diacylglycerol. Last, the enzyme diacylglycerol O-acyltransferase synthesizes triacylglycerol from diacylglycerol and a fatty acyl-CoA.

Reactions
1. NADH + Dihydroxyacetone phosphate + Hydrogen Ion => NAD + Glycerol 3-phosphate; catalysed by Glycerol-3-phosphate dehydrogenase [NAD(+)], cytoplasmic (GPD1)
2. Octanoyl-CoA + Glycerol 3-phosphate => Coenzyme A + LPA(8:0/0:0); catalysed by Dihydroxyacetone phosphate acyltransferase (GNPAT)
3. Transport: LPA(8:0/0:0) [Mitochondrial Outer Membrane] => LPA(8:0/0:0) [Endoplasmic Reticulum Membrane]
4. LPA(8:0/0:0) + Pentadecanoyl-CoA => Coenzyme A + PA(8:0/15:0); catalysed by 1-acyl-sn-glycerol-3-phosphate acyltransferase alpha (AGPAT1)
5. Water + PA(8:0/15:0) => DG(8:0/15:0/0:0) + Phosphate; catalysed by Lipin 1 (LPIN1)
6. Isododecanoyl-CoA + DG(8:0/15:0/0:0) => Coenzyme A + TG(8:0/15:0/i-12:0); catalysed by Diacylglycerol O-acyltransferase 1 (DGAT1)

Linked pathways
Glycolysis via Dihydroxyacetone phosphate

Proteins
Glycerol-3-phosphate dehydrogenase [NAD(+)], cytoplasmic (GPD1, Q5EA88); Dihydroxyacetone phosphate acyltransferase (GNPAT, A4IF87); Lipin 1 (LPIN1, E1BPE8); Diacylglycerol O-acyltransferase 1 (DGAT1, Q8MK44); 1-acyl-sn-glycerol-3-phosphate acyltransferase alpha (AGPAT1, Q95JH2)

Metabolites
Coenzyme A; DG(8:0/15:0/0:0); Dihydroxyacetone phosphate; Glycerol 3-phosphate; Hydrogen Ion; Isododecanoyl-CoA; LPA(8:0/0:0); NAD; NADH; Octanoyl-CoA; PA(8:0/15:0); Pentadecanoyl-CoA; Phosphate; TG(8:0/15:0/i-12:0); Water